One subsystem of 657316.3 (emmamglass/PATHGENN), a genome-scale metabolic model of Megamonas hypermegale ART12/1: 14 reactions and 23 genes.
The model file names no subsystems; reactions are grouped by the subsystem or pathway that their identifiers have in BiGG, VMH, KEGG or MetaCyc, so a group may be only a fragment of its pathway.
The model names genes by KEGG entries, such as mhg:MHY_16130. These are probably homologs, not this organism's own genes.

1. N6-(L-1,3-Dicarboxypropyl)-L-Lysine:Nad+ Oxidoreductase (L-Lysine-Forming), EC 1.5.1.7
   Saccharopine + H2O + NAD <=> L-Lysine + NADH + 2-Oxoglutarate + H+  (cytosol)
   Genes: mhg:MHY_16130

2. N-Succinyl-L-2,6-Diaminoheptanedioate:2-Oxoglutarate Amino-Transferase, EC 2.6.1.17
   N-Succinyl-L-2,6-diaminopimelate + 2-Oxoglutarate <=> N-Succinyl-L-2-amino-6-oxopimelate + L-Glutamate  (cytosol)
   Genes: lpil:LIP_0307 or mhg:MHY_20740

3. 2-Aminoadipic Aminotransferase, EC 2.6.1.39
   L-2-Aminoadipate + 2-Oxoglutarate <=> 2-Oxoadipate + L-Glutamate  (cytosol)
   Genes: dgi:Desgi_0526 or cpf:CPF_2212 or mas:Mahau_2250 or cthd:CDO33_18285 or cad:Curi_c14420

4. Acetyl-L,L-diaminopimelate aminotransferase, EC 2.6.1.-
   N-acetyl-LL-2,6-diaminopimelate + 2-Oxoglutarate <=> L-Glutamate + L-2-Acetamido-6-oxopimelate  (cytosol)
   Genes: sale:EPH95_01990

5. Acetyl-CoA:L-2,3,4,5-tetrahydrodipicolinate N2-acetyltransferase, EC 2.3.1.89
   tetrahydrodipicolinate + H2O + Acetyl-CoA <=> L-2-Acetamido-6-oxopimelate + CoA  (cytosol)
   Genes: fre:Franean1_5884

6. Ll-Dap Aminotransferase, EC 2.6.1.83
   LL-2,6-Diaminopimelate + 2-Oxoglutarate => H2O + L-Glutamate + H+ + tetrahydrodipicolinate  (cytosol)
   Genes: mhg:MHY_15860

7. (S)-2,3,4,5-tetrahydropyridine-2,6-dicarboxylate:NAD(P)+ oxidoreductase, EC 1.3.1.26
   NAD + tetrahydrodipicolinate <=> Dihydrodipicolinate + NADH + H+  (cytosol)
   Genes: mfun:GXM21_03270

8. (S)-2,3,4,5-tetrahydropyridine-2,6-dicarboxylate:NAD(P)+ oxidoreductase, EC 1.3.1.26
   NADP + tetrahydrodipicolinate <=> NADPH + H+ + Dihydrodipicolinate  (cytosol)
   Genes: mfun:GXM21_03270

9. N-Succinyl-LL-2,6-diaminoheptanedioate amidohydrolase, EC 3.5.1.18
   N-Succinyl-L-2,6-diaminopimelate + H2O <=> Succinate + LL-2,6-Diaminopimelate  (cytosol)
   Genes: lacy:A4V08_35160

10. N6-Acetyl-LL-2,6-diaminoheptanedioate amidohydrolase, EC 3.5.1.47
   N-acetyl-LL-2,6-diaminopimelate + H2O <=> LL-2,6-Diaminopimelate + Acetate  (cytosol)
   Genes: mpz:Marpi_0578

11. DAPE, EC 5.1.1.7
   LL-2,6-Diaminopimelate <=> meso-2,6-Diaminopimelate  (cytosol)
   Genes: mfun:GXM21_06725

12. Udp-N-Acetylmuramoyl-L-Alanyl-D-Glutamate:(L)-Meso-2,6-Diaminoheptanedioate Gamma-Ligase (Adp-Forming), EC 6.3.2.13
   meso-2,6-Diaminopimelate + UDP-N-acetylmuramoyl-L-alanyl-D-glutamate + ATP => UDP-N-acetylmuramoyl-L-alanyl-D-gamma-glutamyl-meso-2-6-diaminopimelate + ADP + Phosphate + H+  (cytosol)
   Genes: mfun:GXM21_04265 or mhg:MHY_14510

13. UDP-N-acetylmuramoyl-L-alanyl-D-glutamyl-meso-2,6-diaminopimeloyl-D-alanyl-D-alanine synthetase, EC 6.3.2.10, 6.3.2.15
   ATP + Ala-Ala + UDP-N-acetylmuramoyl-L-alanyl-D-gamma-glutamyl-meso-2-6-diaminopimelate <=> UDP-N-acetylmuramoyl-L-alanyl-D-glutamyl-6-carboxy-L-lysyl-D-alanyl- D-alanine + ADP + Phosphate + H+  (cytosol)
   Genes: halk:CUU95_12670 or mfun:GXM21_04270 or slac:SKTS_14590 or hmo:HM1_1592

14. DAP-decarboxylase, EC 4.1.1.20
   H+ + meso-2,6-Diaminopimelate => CO2 + L-Lysine  (cytosol)
   Genes: mhg:MHY_07160 or caer:CSV91_01285

Genes: lpil:LIP_0307, mhg:MHY_20740, mfun:GXM21_04265, mhg:MHY_14510, halk:CUU95_12670, mfun:GXM21_04270, slac:SKTS_14590, hmo:HM1_1592, fre:Franean1_5884, dgi:Desgi_0526, cpf:CPF_2212, mas:Mahau_2250, cthd:CDO33_18285, cad:Curi_c14420, mhg:MHY_15860, mhg:MHY_16130, mhg:MHY_07160, caer:CSV91_01285, lacy:A4V08_35160, sale:EPH95_01990, mpz:Marpi_0578, mfun:GXM21_06725, mfun:GXM21_03270

Subsystem: Lysine biosynthesis